akk_GCF_018847155.1 (Zhangjyfree/fast-mic-manuscript): ammonia assimilation cycle II
Organism: an organism or community that the file does not name
5 reactions and 4 genes.

reaction | equation | compartment | EC | gene rule | PMID
rxn31278_c0: glutamine synthetase, putative | NH3 + ATP + Undecaprenyl-diphospho-N-acetylmuramoyl-(N-acetylglucosamine)-L-alanyl-D-glutamyl-L-lysyl-D-alanyl-D-alanine → Phosphate + H+ + ADP + Undecaprenyl-diphospho-N-acetylmuramoyl-(N-acetylglucosamine)-L-alanyl-D-glutaminyl-L-lysyl-D-alanyl-D-alanine | cytosol | 6.3.1.2 | NZ_CP072024_1_450 or NZ_CP072024_1_456 | -
rxn31279_c0: glutamine synthetase, putative | NH3 + ATP + Undecaprenyl-diphospho-N-acetylmuramoyl--N-acetylglucosamine-L-ala-D-glu-meso-2-6-diaminopimeloyl-D-ala-D-ala → Phosphate + H+ + ADP + Undecaprenyl-diphospho-N-acetylmuramoyl-(N-acetylglucosamine)-L-alanyl-D-glutaminyl-meso-2,6-diaminopimeloyl-D-alanyl-D-alanine | cytosol | 6.3.1.2 | NZ_CP072024_1_450 or NZ_CP072024_1_456 | -
rxn00184_c0: L-Glutamate:NADP+ oxidoreductase (deaminating) | H2O + NADP + L-Glutamate ⇌ H+ + NH3 + NADPH + 2-Oxoglutarate | cytosol | 1.4.1.3, 1.4.1.4 | NZ_CP072024_1_455 or NZ_CP072024_1_2232 | -
rxn05760_c0: L-Glutamate:ferredoxin oxidoreductase (transaminating) | 2 H+ + 2-Oxoglutarate + L-Glutamine + 2 Reducedferredoxin → 2 L-Glutamate + 2 Oxidizedferredoxin | cytosol | 1.4.7.1 | NZ_CP072024_1_455 | -
rxn00187_c0: L-Glutamate:ammonia ligase (ADP-forming) | NH3 + ATP + L-Glutamate → Phosphate + H+ + ADP + L-Glutamine | cytosol | 6.3.1.2 | NZ_CP072024_1_450 or NZ_CP072024_1_456 | -